One subsystem of SRR9206042.asm1 (Gibbons-Lab/2021_microbiome_course_data), a genome-scale metabolic model of an organism or community that the file does not name: 102 reactions and 45 genes.
The model file names no subsystems; reactions are grouped by the subsystem or pathway that their identifiers have in BiGG, VMH, KEGG or MetaCyc, so a group may be only a fragment of its pathway.

- 3 UMP + H2O -> Phosphate + Uridine in the periplasm. 3'-nucleotidase (UMP) (periplasm) (EC 3.1.3.6), encoded by k141_39_29. Rhea 27890, 27891; KEGG R01877; MetaNetX MNXR94932.
- 3 CMP + H2O -> Cytidine + Phosphate in the periplasm. 3'-nucleotidase (CMP) (periplasm) (EC 3.1.3.6), encoded by k141_39_29 or k141_64_162. Rhea 27894, 27895; KEGG R02370; MetaNetX MNXR94934.
- 3 AMP + H2O -> Adenosine + Phosphate in the periplasm. 3'-nucleotidase (AMP) (periplasm) (EC 3.1.3.6), encoded by k141_39_29 or k141_64_162. Rhea 27898, 27899; KEGG R01562; MetaNetX MNXR94935.
- Guanosine 3 phosphate + H2O -> Guanosine + Phosphate in the periplasm. 3'-nucleotidase (GMP) (periplasm) (EC 3.1.3.6), encoded by k141_39_29. Rhea 27862, 27863; KEGG R02148; MetaNetX MNXR94936.
- AMP + ATP <-> 2 ADP in the cytosol. Adenylate kinase (EC 2.7.4.3), encoded by k141_44_351. Rhea 12973, 12974; KEGG R00127; MetaNetX MNXR95450.
- AMP + GTP <-> ADP + GDP in the cytosol. Adentylate kinase (GTP) (EC 2.7.4.10, 2.7.4.4), encoded by k141_44_351 or k141_57_161. Rhea 29863, 29864; MetaNetX MNXR95452.
- ADPribose + H2O -> AMP + 2 H+ + Alpha-D-Ribose 5-phosphate in the cytosol. ADPribose diphosphatase (EC 3.6.1.13), encoded by k141_11_16 or k141_34_2. MetaNetX MNXR95480.
- 2 ATP + H+ -> P1,P4-Bis(5'-adenosyl) tetraphosphate + Diphosphate in the cytosol. Ap4A synthetase (EC 2.7.7), encoded by k141_64_259. Rhea 34935, 34936; MetaNetX MNXR95858.
- P1,P4-Bis(5'-adenosyl) tetraphosphate + H2O -> 2 ADP + 2 H+ in the cytosol. Ap4A hydrolase (EC 3.6.1.41), no gene assigned. Rhea 24252, 24253; KEGG R00125; MetaNetX MNXR95856.
- ATP + H2O + H+ -> ITP + Ammonium in the cytosol. ATP amine hydrolysis (spontaneous) (EC 3.5.4.17, 3.5.4.18), spontaneous (no gene). Rhea 13037, 13038; KEGG R00088; MetaNetX MNXR96130.
- AMP + ITP <-> ADP + IDP in the cytosol. Adentylate kinase (ITP), encoded by k141_44_351. Rhea 29867, 29868; MetaNetX MNXR95453.
- H2O + ITP -> H+ + IDP + Phosphate in the cytosol. Nucleoside-triphosphatase (ITP) (EC 3.6.1.5), encoded by k141_44_144. Rhea 28330, 28331; KEGG R00719; MetaNetX MNXR100892.
- H2O + ITP -> H+ + IMP + Diphosphate in the cytosol. Nucleoside triphosphate pyrophosphorylase (itp) (EC 3.6.1.-, 3.6.1.8, 3.6.1.9), encoded by k141_32_103 or k141_57_63. Rhea 29399, 29400; KEGG R00720; MetaNetX MNXR102056.
- H2O + IMP -> Inosine + Phosphate in the cytosol. 5'-nucleotidase (IMP) (EC 3.1.3.5, 3.1.3.99), encoded by k141_64_162. Rhea 27718, 27719; KEGG R01126; MetaNetX MNXR102030.
- Inosine + Phosphate <-> Hypoxanthine + Alpha-D-Ribose 1-phosphate in the cytosol. Purine-nucleoside phosphorylase (Inosine) (EC 2.4.2.1, 2.4.2.15), encoded by k141_46_24 or k141_57_23. Rhea 27646, 27647; KEGG R01863; MetaNetX MNXR103347.
- Hypoxanthine + 5-Phospho-alpha-D-ribose 1-diphosphate -> IMP + Diphosphate in the cytosol. Hypoxanthine phosphoribosyltransferase (Hypoxanthine) (EC 2.4.2.8), encoded by k141_12_52. Rhea 17973, 17974; KEGG R01132; MetaNetX MNXR100752.
- Deoxyinosine + Phosphate <-> 2-Deoxy-D-ribose 1-phosphate + Hypoxanthine in the cytosol. Purine-nucleoside phosphorylase (Deoxyinosine) (EC 2.4.2.1, 2.4.2.4), encoded by k141_46_24 or k141_57_23. Rhea 27750, 27751; KEGG R02748; MetaNetX MNXR103348.
- Deoxyuridine + Phosphate <-> 2-Deoxy-D-ribose 1-phosphate + Uracil in the cytosol. Deoxyuridine phosphorylase (EC 2.4.2.1, 2.4.2.2, 2.4.2.3, 2.4.2.4), encoded by k141_46_24 or k141_57_23. Rhea 22824, 22825; KEGG R02484; MetaNetX MNXR97818.
- Deoxyadenosine + Phosphate <-> 2-Deoxy-D-ribose 1-phosphate + Adenine in the cytosol. Purine-nucleoside phosphorylase (Deoxyadenosine) (EC 2.4.2.1), encoded by k141_46_24 or k141_57_23. Rhea 27742, 27743; KEGG R02557; MetaNetX MNXR103344.
- Deoxyguanosine + Phosphate <-> 2-Deoxy-D-ribose 1-phosphate + Guanine in the cytosol. Purine-nucleoside phosphorylase (Deoxyguanosine) (EC 2.4.2.1, 2.4.2.4), encoded by k141_46_24 or k141_57_23. Rhea 27738, 27739; KEGG R01969; MetaNetX MNXR103346.
- Phosphate + Thymidine <-> 2-Deoxy-D-ribose 1-phosphate + Thymine in the cytosol. Thymidine phosphorylase (EC 2.4.2.2, 2.4.2.4), encoded by k141_46_24. Rhea 16037, 16038; KEGG R01570; MetaNetX MNXR104887.
- Guanine + H2O + H+ -> Ammonium + Xanthine in the cytosol. Guanine deaminase (EC 3.5.4.3), encoded by k141_42_248. Rhea 14665, 14666; KEGG R01676; MetaNetX MNXR100464.
- Phosphate + Xanthosine <-> Alpha-D-Ribose 1-phosphate + Xanthine in the cytosol. Purine-nucleoside phosphorylase (Xanthosine) (EC 2.4.2.-, 2.4.2.1), encoded by k141_46_24 or k141_57_23. Rhea 27638, 27639; KEGG R02297; MetaNetX MNXR103349.
- Adenosine + Phosphate <-> Adenine + Alpha-D-Ribose 1-phosphate in the cytosol. Purine-nucleoside phosphorylase (Adenosine) (EC 2.4.2.1), encoded by k141_46_24 or k141_57_23. Rhea 27642, 27643; KEGG R01561; MetaNetX MNXR103343.
- Adenine + 5-Phospho-alpha-D-ribose 1-diphosphate -> AMP + Diphosphate in the cytosol. Adenine phosphoribosyltransferase (EC 2.4.2.7, 2.4.2.8), encoded by k141_12_52 or k141_8_186. Rhea 16609, 16610; KEGG R00190; MetaNetX MNXR95482.
- Guanosine + Phosphate <-> Guanine + Alpha-D-Ribose 1-phosphate in the cytosol. Purine-nucleoside phosphorylase (Guanosine) (EC 2.4.2.1, 2.4.2.15), encoded by k141_46_24 or k141_57_23. Rhea 13233, 13234; KEGG R02147; MetaNetX MNXR103345.
- Guanine + 5-Phospho-alpha-D-ribose 1-diphosphate -> GMP + Diphosphate in the cytosol. Guanine phosphoribosyltransferase (EC 2.4.2.22, 2.4.2.7, 2.4.2.8), encoded by k141_12_52 or k141_8_186. Rhea 25424, 25425; KEGG R01229; MetaNetX MNXR100409.
- ATP + GMP <-> ADP + GDP in the cytosol. Guanylate kinase (GMP:ATP) (EC 2.7.4.8), encoded by k141_29_9 or k141_57_161. Rhea 20780, 20781; KEGG R00332; MetaNetX MNXR100144.
- GMP + H2O -> Guanosine + Phosphate in the cytosol. 5'-nucleotidase (GMP) (EC 3.1.3.5), encoded by k141_44_344 or k141_64_162. Rhea 27714, 27715; KEGG R01227; MetaNetX MNXR100381.
- Phosphate + Uridine <-> Alpha-D-Ribose 1-phosphate + Uracil in the cytosol. Pyrimidine-nucleoside phosphorylase (uracil) (EC 2.4.2.2, 2.4.2.3), encoded by k141_57_23. Rhea 24388, 24389; KEGG R01876; MetaNetX MNXR103377.
- 5-Phospho-alpha-D-ribose 1-diphosphate + Uracil -> Diphosphate + UMP in the cytosol. Uracil phosphoribosyltransferase (EC 2.4.2.9), encoded by k141_44_30. Rhea 13017, 13018; KEGG R00966; MetaNetX MNXR105142.
- H2O + UMP -> Phosphate + Uridine in the cytosol. 5'-nucleotidase (UMP) (EC 3.1.3.5), encoded by k141_44_344 or k141_64_162. Rhea 29359, 29360; KEGG R00963; MetaNetX MNXR102032.
- ATP + Uridine -> ADP + H+ + UMP in the cytosol. Uridine kinase  ATPUridine (EC 2.7.1.213, 2.7.1.48), encoded by k141_37_32 or k141_44_343. Rhea 16825, 16826; KEGG R00964; MetaNetX MNXR105162.
- ATP + UMP <-> ADP + UDP in the cytosol. UMP kinase (EC 2.7.4.14, 2.7.4.22, 2.7.4.4), encoded by k141_44_158 or k141_44_351 or k141_44_43 or k141_46_13 or (k141_44_158 and k141_44_43). Rhea 24400, 24401; KEGG R00158; MetaNetX MNXR105118.
- GTP + Uridine -> GDP + H+ + UMP in the cytosol. Uridine kinase (GTP:Uridine) (EC 2.7.1.48), encoded by k141_37_32 or k141_44_343. Rhea 27650, 27651; KEGG R00968; MetaNetX MNXR105163.
- 5-Phospho-alpha-D-ribose 1-diphosphate + Xanthine -> Diphosphate + Xanthosine 5'-phosphate in the cytosol. Xanthine phosphoribosyltransferase (EC 2.4.2.22, 2.4.2.8), encoded by k141_12_52. Rhea 10800, 10801; KEGG R02142; MetaNetX MNXR105243.
- H2O + Xanthosine 5'-phosphate -> Phosphate + Xanthosine in the cytosol. 5'-nucleotidase (XMP) (EC 3.1.3.5), encoded by k141_44_344 or k141_64_162. Rhea 28530, 28531; KEGG R02719; MetaNetX MNXR102029.
- Cytosine + H2O + H+ -> Ammonium + Uracil in the cytosol. Cytosine deaminase (EC 3.5.4.1), encoded by k141_48_35. Rhea 20605, 20606; KEGG R00974; MetaNetX MNXR96927.
- ATP + CMP <-> ADP + CDP in the cytosol. Cytidylate kinase (CMP) (EC 2.7.4.14, 2.7.4.25), encoded by k141_44_43 or k141_46_13. Rhea 11600, 11601; KEGG R00512; MetaNetX MNXR97047.
- ATP + CDP <-> ADP + CTP in the cytosol. Nucleoside-diphosphate kinase (ATP:CDP) (EC 2.7.4.6), encoded by k141_44_351. Rhea 25237, 25238; KEGG R00570; MetaNetX MNXR101936.
- CTP + H2O -> CDP + H+ + Phosphate in the cytosol. Nucleoside-triphosphatase (CTP) (EC 3.6.1.15, 3.6.1.5), encoded by k141_44_144. Rhea 29387, 29388; KEGG R00569; MetaNetX MNXR102045.
- CDP + H+ + Phosphoenolpyruvate -> CTP + Pyruvate in the cytosol. Pyruvate kinase(4) (EC 2.7.1.40), encoded by k141_12_57. KEGG R00572; MetaNetX MNXR103373.
- CTP + H2O -> CMP + H+ + Diphosphate in the cytosol. Nucleoside triphosphate pyrophosphorylase (ctp) (EC 3.6.1.65, 3.6.1.8, 3.6.1.9), encoded by k141_44_539 or k141_57_63. Rhea 27762, 27763; KEGG R00515; MetaNetX MNXR102053.
- CTP + Reduced thioredoxin -> DCTP + H2O + Oxidized thioredoxin in the cytosol. Ribonucleoside triphosphate reductase  CTP (EC 1.17.4.2), encoded by k141_42_197 or k141_57_36. KEGG R02022; MetaNetX MNXR104076.
- DCTP + H2O + H+ -> DUTP + Ammonium in the cytosol. DCTP deaminase (EC 3.5.4.13), encoded by k141_46_27. Rhea 22680, 22681; KEGG R02325; MetaNetX MNXR97201.
- DUTP + H2O -> DUMP + H+ + Diphosphate in the cytosol. DUTP diphosphatase (EC 3.6.1.-, 3.6.1.23, 3.6.1.9), encoded by k141_32_103 or k141_44_539 or k141_57_63. Rhea 10248, 10249; KEGG R02100; MetaNetX MNXR97822.
- DUMP + H2O -> Deoxyuridine + Phosphate in the cytosol. 5'-nucleotidase (dUMP) (EC 3.1.3.5, 3.1.3.89), encoded by k141_44_344 or k141_64_162. Rhea 29355, 29356; KEGG R02102; MetaNetX MNXR102028.
- ATP + Deoxyuridine -> ADP + DUMP + H+ in the cytosol. Deoxyuridine kinase (ATP:Deoxyuridine) (EC 2.7.1.145, 2.7.1.21), encoded by k141_44_98. Rhea 28206, 28207; KEGG R02099; MetaNetX MNXR97817.
- DUMP + 5,10-Methylenetetrahydrofolate -> 7,8-Dihydrofolate + DTMP in the cytosol. Thymidylate synthase (EC 2.1.1.45), encoded by k141_8_89. Rhea 12104, 12105; KEGG R02101; MetaNetX MNXR104889.
- ATP + DTMP <-> ADP + DTDP in the cytosol. DTMP kinase (EC 2.7.4.12, 2.7.4.13, 2.7.4.9), encoded by k141_29_9. Rhea 13517, 13518; KEGG R02094; MetaNetX MNXR97804.
- ATP + DTDP <-> ADP + DTTP in the cytosol. Nucleoside-diphosphate kinase (ATP:dTDP) (EC 2.7.4.6), encoded by k141_44_351. Rhea 27682, 27683; KEGG R02093; MetaNetX MNXR101937.
- DTTP + H2O -> DTMP + H+ + Diphosphate in the cytosol. Nucleoside triphosphate pyrophosphorylase (dttp) (EC 3.6.1.19, 3.6.1.9), encoded by k141_44_539 or k141_57_63 or k141_64_116. Rhea 28534, 28535; KEGG R11323; MetaNetX MNXR97809.
- DTMP + H2O -> Phosphate + Thymidine in the cytosol. 5'-nucleotidase (dTMP) (EC 3.1.3.35, 3.1.3.5, 3.1.3.89), encoded by k141_44_344 or k141_64_162. Rhea 11080, 11081; KEGG R01569; MetaNetX MNXR102035.
- ATP + Thymidine -> ADP + DTMP + H+ in the cytosol. Thymidine kinase (ATP:thymidine) (EC 2.7.1.145, 2.7.1.21), encoded by k141_29_9 or k141_44_98. Rhea 19129, 19130; KEGG R01567; MetaNetX MNXR104885.
- ATP + DUMP <-> ADP + DUDP in the cytosol. Uridylate kinase (dUMP) (EC 2.7.4.13, 2.7.4.4, 2.7.4.9), encoded by k141_29_9 or k141_44_158 or k141_44_351 or k141_44_43. Rhea 30655, 30656; KEGG R02098; MetaNetX MNXR105160.
- ATP + DUDP <-> ADP + DUTP in the cytosol. Nucleoside-diphosphate kinase (ATP:dUDP) (EC 2.7.4.6), encoded by k141_44_351. Rhea 28582, 28583; KEGG R02331; MetaNetX MNXR101938.
- ATP + DCDP <-> ADP + DCTP in the cytosol. Nucleoside-diphosphate kinase (ATP:dCDP) (EC 2.7.4.6), encoded by k141_44_351. Rhea 27678, 27679; KEGG R02326; MetaNetX MNXR101939.
- DCTP + H2O -> DCMP + H+ + Diphosphate in the cytosol. Nucleoside triphosphate pyrophosphorylase (dctp) (EC 3.6.1.12, 3.6.1.65, 3.6.1.9), encoded by k141_44_539 or k141_57_63. Rhea 22636, 22637; KEGG R01668; MetaNetX MNXR97203.
- ATP + DCMP <-> ADP + DCDP in the cytosol. Cytidylate kinase (dCMP) (EC 2.7.4.13, 2.7.4.14, 2.7.4.25), encoded by k141_44_43. Rhea 25094, 25095; KEGG R01665; MetaNetX MNXR97053.
- DCMP + H2O -> Deoxycytidine + Phosphate in the cytosol. 5'-nucleotidase (dCMP) (EC 3.1.3.5, 3.1.3.89), encoded by k141_44_344 or k141_64_162. Rhea 29363, 29364; KEGG R01664; MetaNetX MNXR102033.
- Deoxycytidine + H2O + H+ -> Deoxyuridine + Ammonium in the cytosol. Deoxycytidine deaminase (EC 3.5.4.5), encoded by k141_46_27. Rhea 13433, 13434; KEGG R02485; MetaNetX MNXR97207.
- CDP + Reduced thioredoxin -> DCDP + H2O + Oxidized thioredoxin in the cytosol. Ribonucleoside-diphosphate reductase (CDP) (EC 1.17.4.1), encoded by k141_32_127 or k141_42_197 or k141_44_302 or k141_57_36 or (k141_44_302 and k141_57_36). KEGG R02024; MetaNetX MNXR104064.
- 2 GTP -> Cyclic diguanosine monophosphate + 2 Diphosphate in the cytosol. Diguanylate cyclase, encoded by k141_44_67 or k141_56_5 or k141_64_5. MetaNetX MNXR97353.
- GTP + 2 H2O -> GMP + 2 H+ + 2 Phosphate in the cytosol. GTP diphosphohydrolase (EC 3.6.1.5), encoded by k141_57_195. MetaNetX MNXR100458.
- GTP + H2O + H+ -> Ammonium + XTP in the cytosol. GTP amine hydrolysis (spontaneous), spontaneous (no gene). MetaNetX MNXR100459.
- H2O + XTP -> H+ + Diphosphate + Xanthosine 5'-phosphate in the cytosol. Nucleoside triphosphate pyrophosphorylase (xtp) (EC 3.6.1.-, 3.6.1.66), encoded by k141_32_103 or k141_57_63. Rhea 28610, 28611; KEGG R02720; MetaNetX MNXR102051.
- 5-Phosphoguanylyl(3->5)guanosine + H2O -> 2 GMP + H+ in the cytosol. Linear diguanylate phosphodiesterase, no gene assigned. MetaNetX MNXR101036.
- ATP + GDP <-> ADP + GTP in the cytosol. Nucleoside-diphosphate kinase (ATP:GDP) (EC 2.7.4.6), encoded by k141_44_351. Rhea 27686, 27687; KEGG R00330; MetaNetX MNXR96119.
- ATP + UDP <-> ADP + UTP in the cytosol. Nucleoside-diphosphate kinase (ATP:UDP) (EC 2.7.4.6), encoded by k141_44_351. Rhea 25098, 25099; KEGG R00156; MetaNetX MNXR101935.
- H2O + UTP -> H+ + Diphosphate + UMP in the cytosol. Nucleoside triphosphate pyrophosphorylase (utp) (EC 3.6.1.8, 3.6.1.9), encoded by k141_32_103 or k141_57_63 or k141_64_116. Rhea 29395, 29396; KEGG R00662; MetaNetX MNXR102055.
- Reduced thioredoxin + UTP -> DUTP + H2O + Oxidized thioredoxin in the cytosol. Ribonucleoside triphosphate reductase  UTP (EC 1.17.4.2), encoded by k141_42_197 or k141_57_36. KEGG R02023; MetaNetX MNXR104079.
- Flavodoxin (reduced) - obsolete + UTP -> DUTP + Flavodoxin (oxidized) - obsolete + H2O in the cytosol. Ribonucleoside-triphosphate reductase (UTP) (flavodoxin), no gene assigned. MetaNetX MNXR104080.
- ATP + H+ + Nicotinate D-ribonucleotide <-> Deamino-NAD+ + Diphosphate in the cytosol. Nicotinate-nucleotide adenylyltransferase (EC 2.7.7.1, 2.7.7.18), encoded by k141_57_162. Rhea 22860, 22861; KEGG R03005; MetaNetX MNXR101978.
- H2O + UMP -> Phosphate + Uridine in the periplasm. 5'-nucleotidase (UMP) (EC 3.1.3.5), encoded by k141_39_29. Rhea 29359, 29360; KEGG R00963; MetaNetX MNXR102032.
- CMP + H2O -> Cytidine + Phosphate in the cytosol. 5'-nucleotidase (CMP) (EC 3.1.3.5, 3.1.3.91), encoded by k141_44_344 or k141_64_162. Rhea 29367, 29368; KEGG R00511; MetaNetX MNXR102034.
- ATP + Cytidine -> ADP + CMP + H+ in the cytosol. ATP:cytidine 5'-phosphotransferase (EC 2.7.1.213, 2.7.1.48), encoded by k141_37_32 or k141_44_343. Rhea 24674, 24675; KEGG R00513; MetaNetX MNXR97041.
- Cytidine + GTP -> CMP + GDP + H+ in the cytosol. Cytidine kinase (GTP) (EC 2.7.1.213, 2.7.1.48), encoded by k141_37_32 or k141_44_343. Rhea 28162, 28163; KEGG R00517; MetaNetX MNXR97042.
- AMP + H2O -> Adenosine + Phosphate in the cytosol. 5'-nucleotidase (AMP) (EC 3.1.3.5), encoded by k141_44_344 or k141_64_162. Rhea 29375, 29376; KEGG R00183; MetaNetX MNXR102037.
- Adenosine + H2O + H+ -> Inosine + Ammonium in the cytosol. Adenosine deaminase (EC 3.5.4.4), encoded by k141_48_35. Rhea 24408, 24409; KEGG R01560; MetaNetX MNXR95432.
- Adenosine + ATP -> ADP + AMP + H+ in the cytosol. Adenosine kinase (EC 2.7.1.20, 2.7.1.74), encoded by k141_44_351 or k141_8_104. Rhea 20824, 20825; KEGG R00185; MetaNetX MNXR95456.
- GTP + H2O -> GDP + H+ + Phosphate in the cytosol. Nucleoside-triphosphatase (GTP) (EC 3.6.1.15, 3.6.1.5, 3.6.5.1, 3.6.5.2, 3.6.5.3, 3.6.5.4, 3.6.5.5, 3.6.5.6), encoded by k141_42_108 or k141_44_144 or k141_44_29 or k141_45_6 or k141_64_226 or (k141_32_103 and k141_64_226 and k141_8_55). Rhea 19669, 19670; KEGG R00335; MetaNetX MNXR102043.
- GTP + H2O -> GMP + H+ + Diphosphate in the cytosol. Nucleoside triphosphate pyrophosphorylase (gtp) (EC 3.6.1.-, 3.6.1.8, 3.6.1.9), encoded by k141_32_103 or k141_57_63. Rhea 29391, 29392; KEGG R00426; MetaNetX MNXR102052.
- ATP + H2O -> AMP + H+ + Diphosphate in the cytosol. Nucleoside triphosphate pyrophosphorylase (atp) (EC 3.6.1.8, 3.6.1.9), encoded by k141_57_63. Rhea 14245, 14246; KEGG R00087; MetaNetX MNXR102054.
- H+ + Phosphoenolpyruvate + UDP -> Pyruvate + UTP in the cytosol. Pyruvate kinase(2) (EC 2.7.1.40), encoded by k141_12_57. KEGG R00659; MetaNetX MNXR103372.
- GDP + H+ + Phosphoenolpyruvate -> GTP + Pyruvate in the cytosol. Pyruvate kinase(3) (EC 2.7.1.40), encoded by k141_12_57. Rhea 30295, 30296; KEGG R00430; MetaNetX MNXR100460.
- ADP + Reduced thioredoxin -> DADP + H2O + Oxidized thioredoxin in the cytosol. Ribonucleoside-diphosphate reductase (ADP) (EC 1.17.4.1), encoded by k141_32_127 or k141_42_197 or k141_44_302 or k141_57_36 or (k141_44_302 and k141_57_36). KEGG R02017; MetaNetX MNXR104060.
- ATP + DAMP <-> ADP + DADP in the cytosol. Deoxyadenylate kinase (EC 2.7.4.11, 2.7.4.13, 2.7.4.3), encoded by k141_44_351. Rhea 23100, 23101; KEGG R01547; MetaNetX MNXR96117.
- ATP + DADP <-> ADP + DATP in the cytosol. Nucleoside-diphosphate kinase (ATP:dADP) (EC 2.7.4.6), encoded by k141_44_351. Rhea 27674, 27675; KEGG R01137; MetaNetX MNXR101940.
- DATP + H2O + H+ -> DITP(4-) + Ammonium in the cytosol. DATP amine hydrolysis (spontaneous), spontaneous (no gene). MetaNetX MNXR97174.
- DITP(4-) + H2O -> DIMP C10H12N4O7P + H+ + Diphosphate in the cytosol. Nucleoside triphosphate pyrophosphorylase (ditp) (EC 3.6.1.-, 3.6.1.66), encoded by k141_32_103 or k141_57_63. Rhea 28342, 28343; KEGG R03531; MetaNetX MNXR102050.
- DIMP C10H12N4O7P + H2O -> Deoxyinosine + Phosphate in the cytosol. 5'-nucleotidase (dIMP), encoded by k141_64_162. Rhea 29383, 29384; MetaNetX MNXR102031.
- DATP + H2O -> DAMP + H+ + Diphosphate in the cytosol. Nucleoside triphosphate pyrophosphorylase (datp) (EC 3.6.1.19, 3.6.1.9), encoded by k141_57_63. Rhea 28334, 28335; MetaNetX MNXR97173.
- DAMP + H2O -> Deoxyadenosine + Phosphate in the cytosol. 5'-nucleotidase (dAMP) (EC 3.1.3.5, 3.1.3.89), encoded by k141_44_344 or k141_64_162. Rhea 29371, 29372; KEGG R02088; MetaNetX MNXR102036.
- Deoxyadenosine + H2O + H+ -> Deoxyinosine + Ammonium in the cytosol. Deoxyadenosine deaminase (EC 3.5.4.4), encoded by k141_48_35. Rhea 28190, 28191; KEGG R02556; MetaNetX MNXR97076.
- GDP + Reduced thioredoxin -> DGDP + H2O + Oxidized thioredoxin in the cytosol. Ribonucleoside-diphosphate reductase (GDP) (EC 1.17.4.1), encoded by k141_32_127 or k141_42_197 or k141_44_302 or k141_57_36 or (k141_44_302 and k141_57_36). KEGG R02019; MetaNetX MNXR104062.
- ATP + DGMP <-> ADP + DGDP in the cytosol. Deoxyguanylate kinase (dGMP:ATP) (EC 2.7.4.12, 2.7.4.13, 2.7.4.8), encoded by k141_29_9 or k141_57_161. Rhea 12697, 12698; KEGG R02090; MetaNetX MNXR97320.
- ATP + DGDP <-> ADP + DGTP in the cytosol. Nucleoside-diphosphate kinase (ATP:dGDP) (EC 2.7.4.6), encoded by k141_44_351. Rhea 27690, 27691; KEGG R01857; MetaNetX MNXR96118.
- DGTP + H2O -> DGMP + H+ + Diphosphate in the cytosol. Nucleoside triphosphate pyrophosphorylase (dgtp) (EC 3.6.1.-, 3.6.1.19, 3.6.1.9), encoded by k141_32_103 or k141_57_63. Rhea 28362, 28363; KEGG R01855; MetaNetX MNXR102049.
- DGMP + H2O -> Deoxyguanosine + Phosphate in the cytosol. 5'-nucleotidase (dGMP) (EC 3.1.3.5, 3.1.3.89), encoded by k141_44_344 or k141_64_162. Rhea 29379, 29380; KEGG R01968; MetaNetX MNXR102038.
- Reduced thioredoxin + UDP -> DUDP + H2O + Oxidized thioredoxin in the cytosol. Ribonucleoside-diphosphate reductase (UDP) (EC 1.17.4.1), encoded by k141_32_127 or k141_42_197 or k141_44_302 or k141_57_36 or (k141_44_302 and k141_57_36). KEGG R02018; MetaNetX MNXR104066.
- ATP + Reduced thioredoxin -> DATP + H2O + Oxidized thioredoxin in the cytosol. Ribonucleoside triphosphate reductase  ATP (EC 1.17.4.2), encoded by k141_42_197 or k141_57_36. KEGG R02014; MetaNetX MNXR104070.
- GTP + Reduced thioredoxin -> DGTP + H2O + Oxidized thioredoxin in the cytosol. Ribonucleoside triphosphate reductase  GTP (EC 1.17.4.2), encoded by k141_42_197 or k141_57_36. KEGG R02020; MetaNetX MNXR104073.

Genes: k141_39_29, k141_64_162, k141_48_35, k141_44_351, k141_57_161, k141_8_104, k141_11_16, k141_34_2, k141_12_52, k141_8_186, k141_64_259, k141_37_32, k141_44_343, k141_44_43, k141_46_13, k141_46_27, k141_29_9, k141_44_67, k141_56_5, k141_64_5, k141_44_98, k141_46_24, k141_57_23, k141_32_103, k141_44_539, k141_57_63, k141_57_195, k141_42_248, k141_57_162, k141_44_344, k141_44_144, k141_42_108, k141_44_29, k141_45_6, k141_64_226, k141_8_55, k141_64_116, k141_12_57, k141_32_127, k141_42_197, k141_44_302, k141_57_36, k141_8_89, k141_44_158, k141_44_30

Subsystem: Nucleotide Salvage Pathway